AGORA2 Escherichia coli 99 0670: Bile acid metabolism
Organism: Escherichia coli 99 0670
6 reactions and 2 genes.

reaction | equation | compartment | EC | gene rule | PMID
7AHSDH: 7-alpha-hydroxysteroid dehydrogenase | Cholate + NAD+ <-> 3alpha,12alpha-Dihydroxy-7-oxo-5beta-cholanate + H+ + NADH | cytosol | - | - | -
7AHSDHepp: 7-alpha hydroxysteroid dehydrogenase, NAD+ dependent, cholate specific, periplasmatic | Cholate [periplasm] + NAD+ [cytosol] <-> 3alpha,12alpha-Dihydroxy-7-oxo-5beta-cholanate [periplasm] + H+ [cytosol] + NADH [cytosol] | several | - | - | -
CDCA7aHSDHepp: 7-alpha hydroxysteroid dehydrogenase, NAD+ dependent, chenodeoxycholate specific, periplasmatic | chenodeoxycholate [periplasm] + NAD+ [cytosol] <-> 7-Dehydrochenodeoxycholate [periplasm] + H+ [cytosol] + NADH [cytosol] | several | - | - | -
GDCABSHepp: Glycodeoxycholate hydrolysis by bile salt hydrolase (EC 3.5.1.24), periplasmatic | Glycodeoxycholic Acid + H2O -> deoxycholic acid + Glycine + H+ | periplasm | - | - | -
HC01459OR: rxn03289 | 3alpha,7alpha,12alpha,24-Tetrahydroxy-5beta-cholestanoyl-CoA + NAD+ <-> 3alpha,7alpha,12alpha-trihydroxy-24-oxo-5beta-cholestan-26-oyl-CoA(4-) + H+ + NADH | cytosol | - | BC77_RS01890 or BC77_RS09260 | -
TDCABSHepp: Taurodeoxycholate hydrolysis by bile salt hydrolase (EC 3.5.1.24), periplasmatic | H2O + Taurodeoxycholic acid -> deoxycholic acid + Taurine | periplasm | - | - | -

Genes: BC77_RS01890, BC77_RS09260